Cyanoamino acid metabolism in Acidovorax avenae (strain ATCC 19860 / DSM 7227 / JCM 20985 / NCPPB 1011)
Subsystem of Path2Models BMID000000141860, a genome-scale metabolic model of Acidovorax avenae (strain ATCC 19860 / DSM 7227 / JCM 20985 / NCPPB 1011). It holds 8 reactions and 12 genes.
The model assigns no subsystems; reactions are grouped by the KEGG pathway of their KEGG reaction, so a group may be only a fragment of its pathway. Arrows are two-way because the pipeline did not curate directions.

1. 5,10-Methylenetetrahydrofolate:glycine hydroxymethyltransferase (MNXR2619_i), EC 2.1.2.1
   (6R)-5,10-methylenetetrahydrofolate + H2O + glycine <=> L-serine + (6S)-5,6,7,8-tetrahydrofolate  (intracellular)
   Genes: glyA or gcvT

2. alpha-Aminopropiononitrile aminohydrolase (MNXR35865_i), EC 3.5.5.1
   H(+) + 2 H2O + alpha-aminopropionitrile <=> NH4(+) + alanine  (intracellular)
   Genes: ACAV_RS22195 or ACAV_RS22805

3. L-Asparagine amidohydrolase (MNXR842_i), EC 3.5.1.1, 3.5.1.38, 3.5.5.4
   NH4(+) + L-aspartate(1-) <=> L-asparagine zwitterion + H2O  (intracellular)
   Genes: ACAV_RS13105 or ACAV_RS20100 or ACAV_RS05305 or asnB or asnB

4. L-aspartate:ammonia ligase (AMP-forming) (MNXR844_i), EC 6.3.1.1, 6.3.5.4
   H(+) + diphosphate(3-) + AMP + L-asparagine zwitterion <=> NH4(+) + ATP + L-aspartate(1-)  (intracellular)
   Genes: ACAV_RS05305 or asnB or asnB or ACAV_RS13105 or ACAV_RS20100

5. gamma-Amino-gamma-cyanobutanoate aminohydrolase (MNXR59296_i), EC 3.5.5.1
   2 H2O + gamma-Amino-gamma-cyanobutanoate <=> NH4(+) + glutamate(1-)  (intracellular)
   Genes: ACAV_RS22195 or ACAV_RS22805

6. Formamide amidohydrolase (MNXR2273_i), EC 3.5.1.49
   formamide + H2O <=> NH4(+) + formate  (intracellular)
   Genes: fmdA

7. (5-Glutamyl)-peptide:amino-acid 5-glutamyltransferase (MNXR41383_i), EC 2.3.2.2
   H2O + gamma-Glutamyl-beta-cyanoalanine <=> H(+) + 3-cyano-L-alaninate + L-glutamate  (intracellular)
   Genes: ACAV_RS02710 or ggt or ACAV_RS07090 or ggt or ggt

8. gamma-Glutamyl-beta-aminopropiononitrile amidohydrolase (MNXR59575_i), EC 2.3.2.2
   H2O + gamma-glutamyl-beta-aminopropiononitrile <=> β-aminopropionitrile + L-glutamate  (intracellular)
   Genes: ACAV_RS02710 or ggt or ACAV_RS07090 or ggt or ggt

Genes: ACAV_RS13105, ACAV_RS20100, ACAV_RS05305, asnB, glyA, gcvT, ACAV_RS22195, ACAV_RS22805, ACAV_RS02710, ggt, ACAV_RS07090, fmdA